Sulfur cycle - Mycobacterium dioxanotrophicus
KEGG pathway mdx01320
Organism: Mycobacterium dioxanotrophicus (Prokaryotes > Bacteria > Actinomycetota > Mycobacterium)
Projected from a reference pathway through KEGG orthologs, so not all of it need apply to this organism.
Class: Pathway map

## Assimilatory sulfate reduction, sulfate => H2S (module M00176, complete in this genome)
1) Sulfate => Adenylyl sulfate. ATP + Sulfate <=> Diphosphate + Adenylyl sulfate (R00529, EC 2.7.7.4). Catalysed by bifunctional enzyme CysN/CysC: BTO20_09590, BTO20_32995; sulfate adenylyltransferase subunit 2: BTO20_09585, BTO20_32990.
2) Adenylyl sulfate => 3'-Phosphoadenylyl sulfate. ATP + Adenylyl sulfate <=> ADP + 3'-Phosphoadenylyl sulfate (R00509, EC 2.7.1.25). Catalysed by bifunctional enzyme CysN/CysC: BTO20_09590, BTO20_32995.
3) 3'-Phosphoadenylyl sulfate => Sulfite. Thioredoxin + 3'-Phosphoadenylyl sulfate <=> Thioredoxin disulfide + Sulfite + Adenosine 3',5'-bisphosphate (R02021, EC 1.8.4.8). Catalysed by phosphoadenosine phosphosulfate reductase: BTO20_12315.
4) Sulfite => Hydrogen sulfide. Hydrogen sulfide + 3 NADP+ + 3 H2O <=> Sulfite + 3 NADPH + 3 H+ (R00858, EC 1.8.1.2). Catalysed by sulfite reductase (NADPH) flavoprotein alpha-component: BTO20_13720. Alternatively: Hydrogen sulfide + 6 Oxidized ferredoxin + 3 H2O <=> Sulfite + 6 Reduced ferredoxin + 6 H+ (R00859, EC 1.8.7.1). Catalysed by sulfite reductase (ferredoxin): BTO20_12320.

## Further reactions
Hydrogen sulfide => L-Cysteine. O-Acetyl-L-serine + Hydrogen sulfide <=> L-Cysteine + Acetate (R00897, EC 2.5.1.47). Catalysed by cysteine synthase: BTO20_03595.

## Modules complete in this genome
Assimilatory sulfate reduction, sulfate => H2S (M00176)
